Cysteine and methionine metabolism in Campylobacter jejuni subsp. jejuni M129
Subsystem of 1349827.3 (emmamglass/PATHGENN), a genome-scale metabolic model of Campylobacter jejuni subsp. jejuni M129. It holds 23 reactions and 21 genes.
The model file names no subsystems; reactions are grouped by the subsystem or pathway that their identifiers have in BiGG, VMH, KEGG or MetaCyc, so a group may be only a fragment of its pathway.
The model names genes by KEGG entries, such as cjl:PJ17_08470. These are probably homologs, not this organism's own genes.

1. L-Serine hydro-lyase (deaminating), EC 4.3.1.17
   L-Serine <=> Dehydroalanine + H2O  (cytosol)
   Genes: cjl:PJ17_08470

2. 3-Mercaptolactate:NAD+ oxidoreductase, EC 1.1.1.27
   3-Mercaptolactate + NAD <=> Mercaptopyruvate + NADH + H+  (cytosol)
   Genes: cjl:PJ17_05965

3. CGT, EC 2.6.1.1, 2.6.1.3
   L-Glutamate + Mercaptopyruvate <=> 2-Oxoglutarate + L-Cysteine  (cytosol)
   Genes: cjl:PJ17_03695

4. L-Cysteate:2-oxoglutarate aminotransferase, EC 2.6.1.1
   L-Cysteate + 2-Oxoglutarate <=> L-Glutamate + 3-Sulfopyruvate  (cytosol)
   Genes: cjl:PJ17_03695

5. 3-Sulfino-L-Alanine:2-Oxoglutarate Aminotransferase, EC 2.6.1.1
   3-Sulfinoalanine + 2-Oxoglutarate <=> 3-Sulfinopyruvate + L-Glutamate  (cytosol)
   Genes: cjl:PJ17_03695

6. (R)-2-hydroxyacid:NAD+ oxidoreductase, EC 1.1.1.272, 1.1.1.337
   (2R)-3-Sulfolactate + NAD <=> 3-Sulfopyruvate + NADH + H+  (cytosol)
   Genes: cje:Cj0532

7. L-Cysteine Hydrogen-Sulfide-Lyase (Deaminating; Pyruvate-Forming), EC 4.1.99.1, 4.4.1.1, 4.4.1.28
   H2O + L-Cysteine => H2S + NH3 + Pyruvate + H+  (cytosol)
   Genes: cjj:CJJ81176_1392 or cjb:BN148_1393

8. L-Cystine L-Cysteine-Lyase (Deaminating), EC 4.4.1.1, 4.4.1.8
   L-Cystine + H2O <=> Thiocysteine + NH3 + Pyruvate  (cytosol)
   Genes: cjj:CJJ81176_1392 or cjb:BN148_1393

9. O-Acetyl-L-Homoserine:Hydrogen Sulfide S-(3-Amino-3-Carboxypropyl)Transferase, EC 2.5.1.49, 4.2.99.10
   O-Acetyl-L-homoserine + H2S => Acetate + Homocysteine  (cytosol)
   Genes: ccy:YSS_09820

10. 5-Methyltetrahydrofolate:L-homocysteine S-methyltransferase, EC 2.1.1.13
   Homocysteine + 5-Methyltetrahydrofolate <=> L-Methionine + Tetrahydrofolate  (cytosol)
   Genes: daa:AKL17_2636

11. Methionine Adenosyltransferase, EC 2.5.1.6
   L-Methionine + H2O + ATP => Phosphate + PPi + S-Adenosyl-L-methionine + H+  (cytosol)
   Genes: cje:Cj1096c

12. DNA (cytosine-5-)-methyltransferase, EC 2.1.1.37
   DNA cytosine + S-Adenosyl-L-methionine <=> DNA 5-methylcytosine + S-Adenosyl-homocysteine + H+  (cytosol)
   Genes: dsw:QR90_05065 or mani:DP067_03585

13. S-Adenosyl-L-homocysteine homocysteinylribohydrolase, EC 3.2.2.9
   H2O + S-Adenosyl-homocysteine <=> S-Ribosylhomocysteine + Adenine  (cytosol)
   Genes: ctak:4412677_00182 or cjn:ICDCCJ07001_110

14. 5'-methylthioadenosine nucleosidase, EC 3.2.2.16, 3.2.2.9
   5-Methylthioadenosine + H2O <=> 5-Methylthio-D-ribose + Adenine  (cytosol)
   Genes: ctak:4412677_00182 or cjn:ICDCCJ07001_110

15. S-(5-deoxy-D-ribos-5-yl)-L-homocysteine homocysteine-lyase[(4S)-4,5-dihydroxypentan-2,3-dione-forming], EC 4.4.1.21
   S-Ribosylhomocysteine => N-(3-Oxododecanoyl)homoserine lactone + Homocysteine  (cytosol)
   Genes: cjl:PJ17_06120

16. 5-Methyltetrahydropteroyltriglutamate---Homocysteine S-Methyltransferase, EC 2.1.1.14
   Homocysteine + 5-Methyltetrahydropteroyltri-L-glutamate => L-Methionine + Tetrahydropteroyltri-L-glutamate  (cytosol)
   Genes: cjl:PJ17_06135

17. L-Methionine methanethiol-lyase (deaminating), EC 4.4.1.11
   H2O + L-Methionine => MTTL + NH3 + 2-Oxobutyrate  (cytosol)
   Genes: cbi:CLJ_B0032

18. Cysteine Synthase, EC 2.5.1.47, 2.5.1.65
   H2S + O-Acetyl-L-serine => Acetate + L-Cysteine  (cytosol)
   Genes: cje:Cj0912c

19. Beta-cystathionase, EC 4.4.1.8
   (2R)-2-azaniumyl-4-{[(2R)-2-azaniumyl-2-carboxylatoethyl]sulfanyl}butanoate + H2O => NH3 + Pyruvate + Homocysteine  (cytosol)
   Genes: cjj:CJJ81176_1392 or cjb:BN148_1393

20. Homoserine O-Succinyltransferase, EC 2.3.1.46
   Succinyl-CoA + L-Homoserine => O-Succinyl-L-homoserine + CoA  (cytosol)
   Genes: cje:Cj1726c

21. Acetyl-CoA:L-homoserine O-acetyltransferase, EC 2.3.1.31
   Acetyl-CoA + L-Homoserine => CoA + O-Acetyl-L-homoserine  (cytosol)
   Genes: cje:Cj1726c

22. Serine Acetyltransferase, EC 2.3.1.30
   Acetyl-CoA + L-Serine <=> CoA + O-Acetyl-L-serine  (cytosol)
   Genes: cjl:PJ17_03700 or lic:LIC_12184

23. 5-Methylthio-5-deoxy-D-ribose-1-phosphate ketol-isomerase, EC 5.3.1.23
   methylthioribose-1-phosphate <=> methylthioribulose-1-phosphate  (cytosol)
   Genes: aae:aq_2114

Genes: cjl:PJ17_06120, cjl:PJ17_08470, cje:Cj1096c, cjl:PJ17_05965, cjj:CJJ81176_1392, cjb:BN148_1393, ccy:YSS_09820, cje:Cj1726c, cbi:CLJ_B0032, ctak:4412677_00182, cjn:ICDCCJ07001_110, cje:Cj0532, cjl:PJ17_03695, daa:AKL17_2636, dsw:QR90_05065, mani:DP067_03585, cjl:PJ17_03700, lic:LIC_12184, cje:Cj0912c, aae:aq_2114, cjl:PJ17_06135